Pantothenate and CoA biosynthesis in Homo sapiens
Subsystem of blankName (saracardoso/Metabolic_Models), a genome-scale metabolic model of Homo sapiens. It holds 19 reactions and 15 genes.

1. MAR04715, EC 2.7.1.33, 2.7.1.34
   ATP + pantetheine -> ADP + H+ + phosphopantetheine  (mitochondria)
   Genes: PANK3 or PANK2 or PANK1 or PANK4
   Evidence: PMID 13163064, 15105273, 15659606
   KEGG R02971; MetaNetX MNXR95885 Closed in the default model.

2. MAR04734, EC 2.7.7.3
   ATP + H+ + phosphopantetheine -> dephospho-CoA + PPi  (mitochondria)
   Genes: COASY
   Evidence: PMID 11923312, 11994049, 13163064, 15893380
   KEGG R03035; MetaNetX MNXR95892

3. MAR04058, EC 2.7.1.24
   ATP + dephospho-CoA -> ADP + CoA + H+  (mitochondria)
   Genes: COASY
   Evidence: PMID 11923312, 11994049, 13163064, 15893380
   KEGG R00130; MetaNetX MNXR97762

4. MAR04731, EC 2.7.1.33
   (R)-4-phosphopantothenoyl-cysteine + ADP + H+ <-> ATP + N-pantothenoylcysteine  (mitochondria)
   Genes: PANK3 or PANK2 or PANK1 or PANK4
   Evidence: PMID 10625688, 13630913, 15105273, 15659606, 16040613
   KEGG R04391; MetaNetX MNXR95866

5. MAR04733, EC 4.1.1.36
   (R)-4-phosphopantothenoyl-cysteine + H+ -> CO2 + phosphopantetheine  (mitochondria)
   Genes: PPCDC
   Evidence: PMID 11923312, 13630913, 15893380, 4459135, 6061681
   Rhea 16794, 16793; KEGG R03269; MetaNetX MNXR103098

6. MAR07731, EC 3.1.3.2
   CoA + H2O -> dephospho-CoA + Pi  (lysosome)
   Genes: ACP2
   MetaNetX MNXR101016

7. MAR03871, EC 2.7.1.24
   ATP + dephospho-CoA -> ADP + CoA + H+  (cytosol)
   Genes: COASY
   Evidence: PMID 11923312, 11994049, 13163064, 15893380
   KEGG R00130; MetaNetX MNXR97762

8. MAR04498, EC 3.1.4.14
   [ACP] + H2O -> apo-[ACP] + H+ + phosphopantetheine  (cytosol)
   Evidence: PMID 220505, 5671058
   KEGG R01623; MetaNetX MNXR107094, MNXR95411 Closed in the default model.

9. MAR04500, EC 2.7.8.-
   apo-[ACP] + CoA -> [ACP] + H+ + PAP  (cytosol)
   Genes: AASDHPPT
   Evidence: PMID 12815048, 4561013
   KEGG R01625; MetaNetX MNXR107095, MNXR95403 Closed in the default model.

10. MAR04727, EC 2.7.7.3
   ATP + H+ + phosphopantetheine <-> dephospho-CoA + PPi  (cytosol)
   Genes: COASY
   Evidence: PMID 11923312, 11994049, 13163064, 15893380
   KEGG R03035; MetaNetX MNXR95892

11. MAR04732, EC 3.6.1.9
   dephospho-CoA + H2O -> AMP + 2 H+ + phosphopantetheine  (cytosol)
   Genes: ENPP3 or ENPP1
   Evidence: PMID 11579996, 11946484
   KEGG R03036; MetaNetX MNXR97763 Closed in the default model.

12. MAR08792
   H2O + phosphopantetheine -> pantetheine + Pi  (cytosol)
   KEGG R10748; MetaNetX MNXR102343 Closed in the default model.

13. MAR04714, EC 2.7.1.33, 2.7.1.34
   ATP + pantetheine -> ADP + H+ + phosphopantetheine  (cytosol)
   Genes: PANK3 or PANK2 or PANK1 or PANK4
   Evidence: PMID 13163064, 15105273, 15659606
   KEGG R02971; MetaNetX MNXR95885 Closed in the default model.

14. MAR04717, EC 3.5.1.92
   H2O + pantetheine -> cysteamine + pantothenate  (cytosol)
   Genes: VNN1 or VNN2
   Evidence: PMID 13163064
   KEGG R02973; MetaNetX MNXR103049 Closed in the default model.

15. MAR04718, EC 2.7.1.33
   ATP + pantothenate -> ADP + D-4-phosphopantothenate + H+  (cytosol)
   Genes: PANK3 or PANK2 or PANK1 or PANK4
   Evidence: PMID 10625688, 11923312, 13630913, 15105273, 15659606, 15893380, 16040613, 17242360, 2995137, 2999132, 4337331, 7084227
   KEGG R03018; MetaNetX MNXR103050

16. MAR04723, EC 6.3.2.5
   CTP + cysteine + D-4-phosphopantothenate -> (R)-4-phosphopantothenoyl-cysteine + CMP + H+ + PPi  (cytosol)
   Genes: PPCS
   Evidence: PMID 11923312, 12906824, 15893380
   KEGG R04231; MetaNetX MNXR103119

17. MAR04725, EC 4.1.1.36
   (R)-4-phosphopantothenoyl-cysteine + H+ -> CO2 + phosphopantetheine  (cytosol)
   Genes: PPCDC
   Evidence: PMID 11923312, 13630913, 15893380, 4459135, 6061681
   Rhea 16794, 16793; KEGG R03269; MetaNetX MNXR103098

18. MAR04730, EC 2.7.1.33
   (R)-4-phosphopantothenoyl-cysteine + ADP + H+ <-> ATP + N-pantothenoylcysteine  (cytosol)
   Genes: PANK3 or PANK2 or PANK1 or PANK4
   Evidence: PMID 10625688, 13630913, 15105273, 15659606, 16040613
   KEGG R04391; MetaNetX MNXR95866

19. MAR04716, EC 4.1.1.30
   H+ + N-pantothenoylcysteine -> CO2 + pantetheine  (cytosol)
   Genes: GCDH or SYCE2
   Evidence: PMID 13163064
   KEGG R02972; MetaNetX MNXR103047 Closed in the default model.

Genes: COASY, AASDHPPT, PANK3, PANK2, PANK1, PANK4, GCDH, SYCE2, VNN1, VNN2, PPCS, PPCDC, ENPP3, ENPP1, ACP2